Pathway: Exopolysaccharide biosynthesis - Streptococcus pneumoniae SPN994039 (serotype 3)
KEGG pathway spno00543
Organism: Streptococcus pneumoniae SPN994039 (serotype 3) (Prokaryotes > Bacteria > Bacilli > Streptococcus)
Projected from a reference pathway through KEGG orthologs, so not all of it need apply to this organism.
Class: Metabolism > Glycan biosynthesis and metabolism

[Genes]
cysE (SPN994039_05320): serine acetyltransferase [K00640; EC 2.3.1.30]
